One subsystem of NT5032 (franciscozorrilla/melanie_screen_GEMs), a genome-scale metabolic model of an organism or community that the file does not name: 3 reactions and 6 genes.
The model file names no subsystems; reactions are grouped by the subsystem or pathway that their identifiers have in BiGG, VMH, KEGG or MetaCyc, so a group may be only a fragment of its pathway.

1. Dihydroxyacetone kinase, EC 2.7.1.29
   ATP + Dihydroxyacetone => ADP + Dihydroxyacetone phosphate + H+  (cytosol)
   Genes: NZ_CP075979_1_106 or NZ_CP075979_1_1291

2. D-Glyceraldehyde dehydrogenase, EC 1.2.1.3
   D-Glyceraldehyde + H2O + NAD+ => (R)-Glycerate + 2 H+ + NADH  (cytosol)
   Genes: NZ_CP075979_1_2492

3. Glycerol dehydratase, EC 4.2.1.30
   Glycerol => H2O + 3-Hydroxypropanal  (cytosol)
   Genes: NZ_CP075979_1_1108 or (NZ_CP075979_1_1106 and NZ_CP075979_1_1107 and NZ_CP075979_1_1108)

Subsystem: Glycerolipid metabolism